HepG2 (SysBioChalmers/EnzymeConstrained_humanModels): Exchange reactions (part 1 of 2)
Organism: an organism or community that the file does not name
462 reactions.

reaction | equation | compartment | EC | gene rule | PMID
HMR_7108 | benzo[a]pyrene [boundary] ⇌ benzo[a]pyrene [extracellular] | several | - | - | -
HMR_7110 | naphthalene [boundary] ⇌ naphthalene [extracellular] | several | - | - | -
HMR_7112 | aflatoxin B1 [boundary] ⇌ aflatoxin B1 [extracellular] | several | - | - | -
HMR_7114 | trichloroethene [boundary] ⇌ trichloroethene [extracellular] | several | - | - | -
HMR_7116 | bromobenzene [boundary] ⇌ bromobenzene [extracellular] | several | - | - | -
HMR_7118 | 7,12-dimethylbenz[a]anthracene [boundary] ⇌ 7,12-dimethylbenz[a]anthracene [extracellular] | several | - | - | -
HMR_7120 | 4-(n-nitrosomethylamino)-1-(3-pyridyl)-1-butanone [boundary] ⇌ 4-(n-nitrosomethylamino)-1-(3-pyridyl)-1-butanone [extracellular] | several | - | - | -
HMR_7122 | 1-nitronaphthalene [boundary] ⇌ 1-nitronaphthalene [extracellular] | several | - | - | -
HMR_7124 | 1,1-dichloroethylene [boundary] ⇌ 1,1-dichloroethylene [extracellular] | several | - | - | -
HMR_7126 | 1,2-dibromoethane [boundary] ⇌ 1,2-dibromoethane [extracellular] | several | - | - | -
HMR_9023 | TAG-extraction [boundary] ⇌ TAG-extraction [extracellular] | several | - | - | -
HMR_9024 | chylomicron [boundary] → chylomicron [extracellular] | several | - | - | -
HMR_9032 | SMCFA-blood-pool [boundary] → SMCFA-blood-pool [extracellular] | several | - | - | -
HMR_9808 | propanoate [boundary] ⇌ propanoate [extracellular] | several | - | - | -
HMR_9809 | butyrate [boundary] ⇌ butyrate [extracellular] | several | - | - | -
HMR_9810 | valeric acid [boundary] ⇌ valeric acid [extracellular] | several | - | - | -
HMR_9811 | hexanoic acid [boundary] ⇌ hexanoic acid [extracellular] | several | - | - | -
HMR_9812 | heptylic acid [boundary] ⇌ heptylic acid [extracellular] | several | - | - | -
HMR_9813 | octanoic acid [boundary] ⇌ octanoic acid [extracellular] | several | - | - | -
HMR_9814 | nonanoic acid [boundary] ⇌ nonanoic acid [extracellular] | several | - | - | -
HMR_9815 | decanoic acid [boundary] ⇌ decanoic acid [extracellular] | several | - | - | -
HMR_9816 | undecylic acid [boundary] ⇌ undecylic acid [extracellular] | several | - | - | -
HMR_9033 | NEFA blood pool in [boundary] ⇌ NEFA blood pool in [extracellular] | several | - | - | -
HMR_9034 | glucose [boundary] ⇌ glucose [extracellular] | several | - | - | -
HMR_9035 | linoleate [boundary] → linoleate [extracellular] | several | - | - | -
HMR_9036 | linolenate [boundary] → linolenate [extracellular] | several | - | - | -
HMR_9037 | phytanic acid [boundary] → phytanic acid [extracellular] | several | - | - | -
HMR_9038 | histidine [boundary] → histidine [extracellular] | several | - | - | -
HMR_9039 | isoleucine [boundary] → isoleucine [extracellular] | several | - | - | -
HMR_9040 | leucine [boundary] → leucine [extracellular] | several | - | - | -
HMR_9041 | lysine [boundary] → lysine [extracellular] | several | - | - | -
HMR_9042 | methionine [boundary] → methionine [extracellular] | several | - | - | -
HMR_9043 | phenylalanine [boundary] → phenylalanine [extracellular] | several | - | - | -
HMR_9044 | threonine [boundary] → threonine [extracellular] | several | - | - | -
HMR_9045 | tryptophan [boundary] → tryptophan [extracellular] | several | - | - | -
HMR_9046 | valine [boundary] → valine [extracellular] | several | - | - | -
HMR_9047 | H2O [boundary] ⇌ H2O [extracellular] | several | - | - | -
HMR_9048 | O2 [boundary] → O2 [extracellular] | several | - | - | -
HMR_9056 | NEFA blood pool out [extracellular] → NEFA blood pool out [boundary] | several | - | - | -
HMR_9058 | CO2 [extracellular] → CO2 [boundary] | several | - | - | -
HMR_9061 | alanine [boundary] ⇌ alanine [extracellular] | several | - | - | -
HMR_9062 | asparagine [boundary] ⇌ asparagine [extracellular] | several | - | - | -
HMR_9063 | glutamine [boundary] ⇌ glutamine [extracellular] | several | - | - | -
HMR_9064 | tyrosine [boundary] ⇌ tyrosine [extracellular] | several | - | - | -
HMR_9065 | cysteine [boundary] ⇌ cysteine [extracellular] | several | - | - | -
HMR_9066 | arginine [boundary] ⇌ arginine [extracellular] | several | - | - | -
HMR_9067 | glycine [boundary] ⇌ glycine [extracellular] | several | - | - | -
HMR_9068 | proline [boundary] ⇌ proline [extracellular] | several | - | - | -
HMR_9069 | serine [boundary] ⇌ serine [extracellular] | several | - | - | -
HMR_9070 | aspartate [boundary] ⇌ aspartate [extracellular] | several | - | - | -
HMR_9071 | glutamate [boundary] ⇌ glutamate [extracellular] | several | - | - | -
HMR_9072 | Pi [boundary] ⇌ Pi [extracellular] | several | - | - | -
HMR_9073 | NH3 [boundary] ⇌ NH3 [extracellular] | several | - | - | -
HMR_9074 | sulfate [boundary] ⇌ sulfate [extracellular] | several | - | - | -
HMR_9075 | urate [boundary] ⇌ urate [extracellular] | several | - | - | -
HMR_9076 | Fe2+ [boundary] ⇌ Fe2+ [extracellular] | several | - | - | -
HMR_9077 | Na+ [boundary] ⇌ Na+ [extracellular] | several | - | - | -
HMR_9078 | HCO3- [boundary] ⇌ HCO3- [extracellular] | several | - | - | -
HMR_9079 | H+ [boundary] ⇌ H+ [extracellular] | several | - | - | -
HMR_9080 | zinc [boundary] ⇌ zinc [extracellular] | several | - | - | -
HMR_9081 | K+ [boundary] ⇌ K+ [extracellular] | several | - | - | -
HMR_9082 | Ca2+ [boundary] ⇌ Ca2+ [extracellular] | several | - | - | -
HMR_9083 | choline [boundary] ⇌ choline [extracellular] | several | - | - | -
HMR_9084 | ethanolamine [boundary] ⇌ ethanolamine [extracellular] | several | - | - | -
HMR_9085 | glycerol [boundary] ⇌ glycerol [extracellular] | several | - | - | -
HMR_9086 | acetate [boundary] ⇌ acetate [extracellular] | several | - | - | -
HMR_9087 | ornithine [boundary] ⇌ ornithine [extracellular] | several | - | - | -
HMR_9088 | sulfite [boundary] ⇌ sulfite [extracellular] | several | - | - | -
HMR_9089 | phospholipids extracellular pool [boundary] ⇌ phospholipids extracellular pool [extracellular] | several | - | - | -
HMR_9090 | methylimidazoleacetic acid [boundary] ⇌ methylimidazoleacetic acid [extracellular] | several | - | - | -
HMR_9091 | 4-aminobutyrate [boundary] ⇌ 4-aminobutyrate [extracellular] | several | - | - | -
HMR_9092 | dopamine [boundary] ⇌ dopamine [extracellular] | several | - | - | -
HMR_9093 | noradrenaline [boundary] ⇌ noradrenaline [extracellular] | several | - | - | -
HMR_9094 | 5-hydroxy-L-tryptophan [boundary] ⇌ 5-hydroxy-L-tryptophan [extracellular] | several | - | - | -
HMR_9095 | adrenaline [boundary] ⇌ adrenaline [extracellular] | several | - | - | -
HMR_9096 | Fe3+ [boundary] ⇌ Fe3+ [extracellular] | several | - | - | -
HMR_9097 | D-aspartate [boundary] ⇌ D-aspartate [extracellular] | several | - | - | -
HMR_9098 | D-alanine [boundary] ⇌ D-alanine [extracellular] | several | - | - | -
HMR_9099 | ethanol [boundary] ⇌ ethanol [extracellular] | several | - | - | -
HMR_9100 | 5-formyl-THF [boundary] ⇌ 5-formyl-THF [extracellular] | several | - | - | -
HMR_9101 | PNP [boundary] ⇌ PNP [extracellular] | several | - | - | -
HMR_9102 | lactose [boundary] ⇌ lactose [extracellular] | several | - | - | -
HMR_9103 | H2S [boundary] ⇌ H2S [extracellular] | several | - | - | -
HMR_9104 | 1-methylnicotinamide [boundary] ⇌ 1-methylnicotinamide [extracellular] | several | - | - | -
HMR_9105 | thiamin-P [boundary] ⇌ thiamin-P [extracellular] | several | - | - | -
HMR_9106 | thiamin-PPP [boundary] ⇌ thiamin-PPP [extracellular] | several | - | - | -
HMR_9107 | heme [boundary] ⇌ heme [extracellular] | several | - | - | -
HMR_9108 | dihydroneopterin [boundary] ⇌ dihydroneopterin [extracellular] | several | - | - | -
HMR_9109 | biotin [boundary] ⇌ biotin [extracellular] | several | - | - | -
HMR_9110 | biocytin [boundary] ⇌ biocytin [extracellular] | several | - | - | -
HMR_9111 | heparan sulfate proteoglycan [boundary] ⇌ heparan sulfate proteoglycan [extracellular] | several | - | - | -
HMR_9113 | keratan sulfate I [boundary] ⇌ keratan sulfate I [extracellular] | several | - | - | -
HMR_9114 | keratan sulfate I, degradation product 1 [boundary] ⇌ keratan sulfate I, degradation product 1 [extracellular] | several | - | - | -
HMR_9115 | keratan sulfate II (core 2-linked) [boundary] ⇌ keratan sulfate II (core 2-linked) [extracellular] | several | - | - | -
HMR_9116 | keratan sulfate II (core 4-linked) [boundary] ⇌ keratan sulfate II (core 4-linked) [extracellular] | several | - | - | -
HMR_9117 | chondroitin sulfate A (GalNAc4S-GlcA) proteoglycan [boundary] ⇌ chondroitin sulfate A (GalNAc4S-GlcA) proteoglycan [extracellular] | several | - | - | -
HMR_9118 | chondroitin sulfate B - dermatan sulfate (IdoA2S-GalNAc4S) proteoglycan [boundary] ⇌ chondroitin sulfate B - dermatan sulfate (IdoA2S-GalNAc4S) proteoglycan [extracellular] | several | - | - | -
HMR_9119 | chondroitin sulfate C (GalNAc6S-GlcA) proteoglycan [boundary] ⇌ chondroitin sulfate C (GalNAc6S-GlcA) proteoglycan [extracellular] | several | - | - | -
HMR_9120 | chondroitin sulfate D (GlcNAc6S-GlcA2S) proteoglycan [boundary] ⇌ chondroitin sulfate D (GlcNAc6S-GlcA2S) proteoglycan [extracellular] | several | - | - | -
HMR_9121 | chondroitin sulfate E (GalNAc4,6diS-GlcA) proteoglycan [boundary] ⇌ chondroitin sulfate E (GalNAc4,6diS-GlcA) proteoglycan [extracellular] | several | - | - | -
HMR_9122 | hyaluronate [boundary] ⇌ hyaluronate [extracellular] | several | - | - | -
HMR_9123 | hyaluronan biosynthesis, precursor 1 [boundary] ⇌ hyaluronan biosynthesis, precursor 1 [extracellular] | several | - | - | -
HMR_9124 | de-Fuc form of PA6 [boundary] ⇌ de-Fuc form of PA6 [extracellular] | several | - | - | -
HMR_9125 | PA6 [boundary] ⇌ PA6 [extracellular] | several | - | - | -
HMR_9126 | n2m2nmasn [boundary] ⇌ n2m2nmasn [extracellular] | several | - | - | -
HMR_9127 | sialyl-Tn antigen [boundary] ⇌ sialyl-Tn antigen [extracellular] | several | - | - | -
HMR_9128 | disialyl-T antigen [boundary] ⇌ disialyl-T antigen [extracellular] | several | - | - | -
HMR_9129 | estradiol-17beta 3-glucuronide [boundary] ⇌ estradiol-17beta 3-glucuronide [extracellular] | several | - | - | -
HMR_9130 | LPL [boundary] ⇌ LPL [extracellular] | several | - | - | -
HMR_9131 | sarcosine [boundary] ⇌ sarcosine [extracellular] | several | - | - | -
HMR_9132 | acetoacetate [boundary] ⇌ acetoacetate [extracellular] | several | - | - | -
HMR_9133 | pyruvate [boundary] ⇌ pyruvate [extracellular] | several | - | - | -
HMR_9134 | (R)-3-hydroxybutanoate [boundary] ⇌ (R)-3-hydroxybutanoate [extracellular] | several | - | - | -
HMR_9135 | L-lactate [boundary] ⇌ L-lactate [extracellular] | several | - | - | -
HMR_9136 | D-lactate [boundary] ⇌ D-lactate [extracellular] | several | - | - | -
HMR_9137 | mannose [boundary] ⇌ mannose [extracellular] | several | - | - | -
HMR_9138 | xylitol [boundary] ⇌ xylitol [extracellular] | several | - | - | -
HMR_9139 | fructose [boundary] ⇌ fructose [extracellular] | several | - | - | -
HMR_9140 | galactose [boundary] ⇌ galactose [extracellular] | several | - | - | -
HMR_9141 | ADP-ribose [boundary] ⇌ ADP-ribose [extracellular] | several | - | - | -
HMR_9142 | nicotinate [boundary] ⇌ nicotinate [extracellular] | several | - | - | -
HMR_9143 | riboflavin [boundary] ⇌ riboflavin [extracellular] | several | - | - | -
HMR_9144 | pyridoxine [boundary] ⇌ pyridoxine [extracellular] | several | - | - | -
HMR_9145 | pantothenate [boundary] ⇌ pantothenate [extracellular] | several | - | - | -
HMR_9146 | folate [boundary] ⇌ folate [extracellular] | several | - | - | -
HMR_9147 | retinol [boundary] ⇌ retinol [extracellular] | several | - | - | -
HMR_9148 | iodide [boundary] ⇌ iodide [extracellular] | several | - | - | -
HMR_9149 | nitrite [boundary] ⇌ nitrite [extracellular] | several | - | - | -
HMR_9150 | chloride [boundary] ⇌ chloride [extracellular] | several | - | - | -
HMR_9151 | alpha-tocopherol [boundary] ⇌ alpha-tocopherol [extracellular] | several | - | - | -
HMR_9152 | alpha-tocotrienol [boundary] ⇌ alpha-tocotrienol [extracellular] | several | - | - | -
HMR_9153 | gamma-tocopherol [boundary] ⇌ gamma-tocopherol [extracellular] | several | - | - | -
HMR_9154 | gamma-tocotrienol [boundary] ⇌ gamma-tocotrienol [extracellular] | several | - | - | -
HMR_9155 | ITP [boundary] ⇌ ITP [extracellular] | several | - | - | -
HMR_9156 | dITP [boundary] ⇌ dITP [extracellular] | several | - | - | -
HMR_9157 | hemoglobin [boundary] ⇌ hemoglobin [extracellular] | several | - | - | -
HMR_9158 | ascorbate [boundary] ⇌ ascorbate [extracellular] | several | - | - | -
HMR_9159 | thiamin [boundary] ⇌ thiamin [extracellular] | several | - | - | -
HMR_9160 | hydrogen-cyanide [boundary] ⇌ hydrogen-cyanide [extracellular] | several | - | - | -
HMR_9161 | homoserine [boundary] ⇌ homoserine [extracellular] | several | - | - | -
HMR_9162 | lepidimoide [boundary] ⇌ lepidimoide [extracellular] | several | - | - | -
HMR_9163 | leukotriene F4 [boundary] ⇌ leukotriene F4 [extracellular] | several | - | - | -
HMR_9164 | malonate [boundary] ⇌ malonate [extracellular] | several | - | - | -
HMR_9165 | oxalate [boundary] ⇌ oxalate [extracellular] | several | - | - | -
HMR_9166 | chitin-component [boundary] ⇌ chitin-component [extracellular] | several | - | - | -
HMR_9167 | lipoic acid [boundary] ⇌ lipoic acid [extracellular] | several | - | - | -
HMR_9168 | glucosamine [boundary] ⇌ glucosamine [extracellular] | several | - | - | -
HMR_9169 | selenate [boundary] ⇌ selenate [extracellular] | several | - | - | -
HMR_9171 | 2-acetyl-1-alkyl-sn-glycero-3-phosphocholine [boundary] ⇌ 2-acetyl-1-alkyl-sn-glycero-3-phosphocholine [extracellular] | several | - | - | -
HMR_9172 | 1-organyl-2-lyso-sn-glycero-3-phosphocholine [boundary] ⇌ 1-organyl-2-lyso-sn-glycero-3-phosphocholine [extracellular] | several | - | - | -
HMR_9201 | citrulline [boundary] ⇌ citrulline [extracellular] | several | - | - | -
HMR_9202 | apoC-lys [boundary] ⇌ apoC-lys [extracellular] | several | - | - | -
HMR_9203 | D-xylose [boundary] ⇌ D-xylose [extracellular] | several | - | - | -
HMR_9204 | glycophosphatidylinositol-(GPI)-anchored-protein-precursor [boundary] ⇌ glycophosphatidylinositol-(GPI)-anchored-protein-precursor [extracellular] | several | - | - | -
HMR_9205 | 10-formyl-THF [boundary] ⇌ 10-formyl-THF [extracellular] | several | - | - | -
HMR_9206 | 10-formyl-THF-glu(5) [boundary] ⇌ 10-formyl-THF-glu(5) [extracellular] | several | - | - | -
HMR_9207 | 10-formyl-THF-glu(6) [boundary] ⇌ 10-formyl-THF-glu(6) [extracellular] | several | - | - | -
HMR_9208 | 10-formyl-THF-glu(7) [boundary] ⇌ 10-formyl-THF-glu(7) [extracellular] | several | - | - | -
HMR_9209 | fatty acid-retinol pool [boundary] ⇌ fatty acid-retinol pool [extracellular] | several | - | - | -
HMR_9210 | 13-cis-retinoyl-glucuronide [boundary] ⇌ 13-cis-retinoyl-glucuronide [extracellular] | several | - | - | -
HMR_9211 | 24R,25-dihyoxyvitamin D2 [boundary] ⇌ 24R,25-dihyoxyvitamin D2 [extracellular] | several | - | - | -
HMR_9212 | (24R)-24,25-dihydroxycalciol [boundary] ⇌ (24R)-24,25-dihydroxycalciol [extracellular] | several | - | - | -
HMR_9213 | 4-nitrocatechol [boundary] ⇌ 4-nitrocatechol [extracellular] | several | - | - | -
HMR_9214 | 25-hydroxyvitamin D2 [boundary] ⇌ 25-hydroxyvitamin D2 [extracellular] | several | - | - | -
HMR_9215 | calcidiol [boundary] ⇌ calcidiol [extracellular] | several | - | - | -
HMR_9216 | 2-hydroxybutyrate [boundary] ⇌ 2-hydroxybutyrate [extracellular] | several | - | - | -
HMR_9217 | 2-methylcitrate [boundary] ⇌ 2-methylcitrate [extracellular] | several | - | - | -
HMR_9218 | 3,4-dihydroxyphenylethyleneglycol [boundary] ⇌ 3,4-dihydroxyphenylethyleneglycol [extracellular] | several | - | - | -
HMR_9219 | L-dopa [boundary] ⇌ L-dopa [extracellular] | several | - | - | -
HMR_9220 | cGMP [boundary] ⇌ cGMP [extracellular] | several | - | - | -
HMR_9221 | L-3-amino-isobutanoate [boundary] ⇌ L-3-amino-isobutanoate [extracellular] | several | - | - | -
HMR_9222 | D-3-amino-isobutanoate [boundary] ⇌ D-3-amino-isobutanoate [extracellular] | several | - | - | -
HMR_9223 | 4-hydroxy-debrisoquine [boundary] ⇌ 4-hydroxy-debrisoquine [extracellular] | several | - | - | -
HMR_9224 | 4-hydroxyphenylacetate [boundary] ⇌ 4-hydroxyphenylacetate [extracellular] | several | - | - | -
HMR_9225 | isocaproic-aldehyde [boundary] ⇌ isocaproic-aldehyde [extracellular] | several | - | - | -
HMR_9226 | 4-hydroxy-tolbutamide [boundary] ⇌ 4-hydroxy-tolbutamide [extracellular] | several | - | - | -
HMR_9227 | 4-nitrophenyl-sulfate [boundary] ⇌ 4-nitrophenyl-sulfate [extracellular] | several | - | - | -
HMR_9228 | 4-pyridoxate [boundary] ⇌ 4-pyridoxate [extracellular] | several | - | - | -
HMR_9229 | 5-alpha-dihydrotestosterone [boundary] ⇌ 5-alpha-dihydrotestosterone [extracellular] | several | - | - | -
HMR_9230 | 5alpha-dihydrotestosterone-glucuronide [boundary] ⇌ 5alpha-dihydrotestosterone-glucuronide [extracellular] | several | - | - | -
HMR_9231 | 5alpha-dihydrotestosterone-sulfate [boundary] ⇌ 5alpha-dihydrotestosterone-sulfate [extracellular] | several | - | - | -
HMR_9232 | pentaglutamyl-folate(DHF) [boundary] ⇌ pentaglutamyl-folate(DHF) [extracellular] | several | - | - | -
HMR_9233 | 5-hydroxy-omeprazole [boundary] ⇌ 5-hydroxy-omeprazole [extracellular] | several | - | - | -
HMR_9234 | 5-methyl-THF [boundary] ⇌ 5-methyl-THF [extracellular] | several | - | - | -
HMR_9235 | pentaglutamyl-folate(THF) [boundary] ⇌ pentaglutamyl-folate(THF) [extracellular] | several | - | - | -
HMR_9236 | hexaglutamyl-folate(DHF) [boundary] ⇌ hexaglutamyl-folate(DHF) [extracellular] | several | - | - | -
HMR_9237 | 6beta-hydroxytestosterone [boundary] ⇌ 6beta-hydroxytestosterone [extracellular] | several | - | - | -
HMR_9238 | hexaglutamyl-folate(THF) [boundary] ⇌ hexaglutamyl-folate(THF) [extracellular] | several | - | - | -
HMR_9239 | heptaglutamyl-folate(DHF) [boundary] ⇌ heptaglutamyl-folate(DHF) [extracellular] | several | - | - | -
HMR_9240 | heptaglutamyl-folate(THF) [boundary] ⇌ heptaglutamyl-folate(THF) [extracellular] | several | - | - | -
HMR_9241 | L-arabitol [boundary] ⇌ L-arabitol [extracellular] | several | - | - | -
HMR_9242 | acetaldehyde [boundary] ⇌ acetaldehyde [extracellular] | several | - | - | -
HMR_9243 | acetone [boundary] ⇌ acetone [extracellular] | several | - | - | -
HMR_9244 | type III A glycolipid [boundary] ⇌ type III A glycolipid [extracellular] | several | - | - | -
HMR_9245 | type IIIAb [boundary] ⇌ type IIIAb [extracellular] | several | - | - | -
HMR_9246 | N-acetylglucosamine [boundary] ⇌ N-acetylglucosamine [extracellular] | several | - | - | -
HMR_9247 | acetylcholine [boundary] ⇌ acetylcholine [extracellular] | several | - | - | -
HMR_9248 | sialyl(1,3)-sialyl(2,6)-galactosylgloboside [boundary] ⇌ sialyl(1,3)-sialyl(2,6)-galactosylgloboside [extracellular] | several | - | - | -
HMR_9249 | sialyl(2,3)-sialyl(2,6)-galactosylgloboside [boundary] ⇌ sialyl(2,3)-sialyl(2,6)-galactosylgloboside [extracellular] | several | - | - | -
HMR_9250 | 3,8-LD1 [boundary] ⇌ 3,8-LD1 [extracellular] | several | - | - | -
HMR_9251 | disialylgalactosylgloboside [boundary] ⇌ disialylgalactosylgloboside [extracellular] | several | - | - | -
HMR_9252 | VI3NeuAc-nLc6Cer [boundary] ⇌ VI3NeuAc-nLc6Cer [extracellular] | several | - | - | -
HMR_9253 | adenine [boundary] ⇌ adenine [extracellular] | several | - | - | -
HMR_9254 | adenosine [boundary] ⇌ adenosine [extracellular] | several | - | - | -
HMR_9255 | ADP [boundary] ⇌ ADP [extracellular] | several | - | - | -
HMR_9256 | ADP-ribose-2-phosphate [boundary] ⇌ ADP-ribose-2-phosphate [extracellular] | several | - | - | -
HMR_9257 | etiocholan-3alpha-ol-17-one 3-glucuronide [boundary] ⇌ etiocholan-3alpha-ol-17-one 3-glucuronide [extracellular] | several | - | - | -
HMR_9258 | 1-alkyl-2-lysoglycerol-3-phosphocholine [boundary] ⇌ 1-alkyl-2-lysoglycerol-3-phosphocholine [extracellular] | several | - | - | -
HMR_9259 | AKG [boundary] ⇌ AKG [extracellular] | several | - | - | -
HMR_9260 | beta-alanine [boundary] ⇌ beta-alanine [extracellular] | several | - | - | -
HMR_9261 | aldosterone [boundary] ⇌ aldosterone [extracellular] | several | - | - | -
HMR_9262 | AMP [boundary] ⇌ AMP [extracellular] | several | - | - | -
HMR_9263 | androsterone [boundary] ⇌ androsterone [extracellular] | several | - | - | -
HMR_9264 | androsterone-glucuronide [boundary] ⇌ androsterone-glucuronide [extracellular] | several | - | - | -
HMR_9265 | antipyrine [boundary] ⇌ antipyrine [extracellular] | several | - | - | -
HMR_9266 | alpha-pinene-oxide [boundary] ⇌ alpha-pinene-oxide [extracellular] | several | - | - | -
HMR_9267 | (+)-alpha-pinene [boundary] ⇌ (+)-alpha-pinene [extracellular] | several | - | - | -
HMR_9268 | 20alpha-hydroxy-4-pregnen-3-one [boundary] ⇌ 20alpha-hydroxy-4-pregnen-3-one [extracellular] | several | - | - | -
HMR_9269 | aquacob(III)alamin [boundary] ⇌ aquacob(III)alamin [extracellular] | several | - | - | -
HMR_9270 | L-arabinose [boundary] ⇌ L-arabinose [extracellular] | several | - | - | -
HMR_9271 | bilirubin-bisglucuronoside [boundary] ⇌ bilirubin-bisglucuronoside [extracellular] | several | - | - | -
HMR_9272 | bilirubin-monoglucuronoside [boundary] ⇌ bilirubin-monoglucuronoside [extracellular] | several | - | - | -
HMR_9273 | bilirubin [boundary] ⇌ bilirubin [extracellular] | several | - | - | -
HMR_9275 | cAMP [boundary] ⇌ cAMP [extracellular] | several | - | - | -
HMR_9276 | beta-carotene [boundary] ⇌ beta-carotene [extracellular] | several | - | - | -
HMR_9277 | (-)-trans-carveol [boundary] ⇌ (-)-trans-carveol [extracellular] | several | - | - | -
HMR_9278 | calcitroic acid [boundary] ⇌ calcitroic acid [extracellular] | several | - | - | -
HMR_9279 | cys-gly [boundary] ⇌ cys-gly [extracellular] | several | - | - | -
HMR_9280 | cholate [boundary] ⇌ cholate [extracellular] | several | - | - | -
HMR_9281 | glycocholate [boundary] ⇌ glycocholate [extracellular] | several | - | - | -